Transport reactions in Homo sapiens (part 12 of 14)
Subsystem of ecModel_batch (SysBioChalmers/EnzymeConstrained_humanModels), a genome-scale metabolic model of Homo sapiens. It holds 3174 reactions and 329 genes.

- sphingosine-1-phosphate [cytosol] => sphingosine-1-phosphate [endoplasmic reticulum]. HMR_8234, no gene assigned.
- sphingosine-1-phosphate [endoplasmic reticulum] => sphingosine-1-phosphate [cytosol]. (reversible), no gene assigned.
- ATP [cytosol] + H2O [cytosol] + sphingosine-1-phosphate [cytosol] => ADP [cytosol] + H+ [cytosol] + Pi [cytosol] + sphingosine-1-phosphate [extracellular]. Export Mediated by ATP Binding Cassette (ABC) Transporters (EC 3.6.3.44), encoded by ABCC1 or ABCA1.
- sphinganine-1-phosphate [cytosol] => sphinganine-1-phosphate [endoplasmic reticulum]. HMR_8239, no gene assigned.
- sphinganine-1-phosphate [endoplasmic reticulum] => sphinganine-1-phosphate [cytosol]. (reversible), no gene assigned.
- D-glucurono-6,3-lactone [cytosol] => D-glucurono-6,3-lactone [endoplasmic reticulum]. HMR_8350, no gene assigned.
- D-glucurono-6,3-lactone [endoplasmic reticulum] => D-glucurono-6,3-lactone [cytosol]. (reversible), no gene assigned.
- testosterone glucuronide [cytosol] => testosterone glucuronide [endoplasmic reticulum]. HMR_8851, no gene assigned.
- testosterone glucuronide [endoplasmic reticulum] => testosterone glucuronide [cytosol]. (reversible), no gene assigned.
- ATP [cytosol] + H2O [cytosol] + testosterone glucuronide [cytosol] => ADP [cytosol] + H+ [cytosol] + Pi [cytosol] + testosterone glucuronide [extracellular]. Glucuronidated Compound Transport (EC 1.8.1.9), encoded by ABCC1.
- O-acetylcarnitine [cytosol] => O-acetylcarnitine [mitochondria]. O-Acetylcarnintine Transport into Mitochondria via Diffusion (EC 3.1.3.2), encoded by SLC25A20.
- O-acetylcarnitine [mitochondria] => O-acetylcarnitine [cytosol]. O-Acetylcarnintine Transport into Mitochondria via Diffusion (reversible) (EC 3.1.3.2), encoded by SLC25A20.
- Na+ [cytosol] + O-acetylcarnitine [cytosol] => Na+ [extracellular] + O-acetylcarnitine [extracellular]. Transport of O-Acetylcarnitine, encoded by SLC22A5.
- Na+ [extracellular] + O-acetylcarnitine [extracellular] => Na+ [cytosol] + O-acetylcarnitine [cytosol]. Transport of O-Acetylcarnitine (reversible), encoded by SLC22A5.
- O-acetylcarnitine [cytosol] => O-acetylcarnitine [peroxisome]. Transport of Acetylcarnitine from Peroxisomes to Cytosol (reversible), encoded by SLC25A20.
- O-acetylcarnitine [peroxisome] => O-acetylcarnitine [cytosol]. Transport of Acetylcarnitine from Peroxisomes to Cytosol, encoded by SLC25A20.
- ATP [cytosol] + bilirubin-bisglucuronoside [cytosol] + H2O [cytosol] => ADP [cytosol] + bilirubin-bisglucuronoside [extracellular] + H+ [cytosol] + Pi [cytosol]. Bilirubin Beta-Diglucuronide Transport Mdr, encoded by ABCC2 or ABCC1 or ABCC3.
- bilirubin-bisglucuronoside [cytosol] => bilirubin-bisglucuronoside [endoplasmic reticulum]. Glucuronidated Compound Transport, no gene assigned.
- ATP [endoplasmic reticulum] + bilirubin-bisglucuronoside [endoplasmic reticulum] + H2O [endoplasmic reticulum] => ADP [endoplasmic reticulum] + bilirubin-bisglucuronoside [extracellular] + H+ [endoplasmic reticulum] + Pi [endoplasmic reticulum]. ATP-Binding Cassette (ABC) Tcdb:3.A.1.208.9 (EC 1.14.13.70), encoded by ABCC3.
- bilirubin-bisglucuronoside [endoplasmic reticulum] => bilirubin-bisglucuronoside [cytosol]. Glucuronidated Compound Transport (reversible), no gene assigned.
- ATP [cytosol] + bilirubin-monoglucuronoside [cytosol] + H2O [cytosol] => ADP [cytosol] + bilirubin-monoglucuronoside [extracellular] + H+ [cytosol] + Pi [cytosol]. Bilirubin Monoglucuronide Transport Mdr, encoded by ABCC1.
- bilirubin-monoglucuronoside [cytosol] => bilirubin-monoglucuronoside [endoplasmic reticulum]. Glucuronidated Compound Transport, no gene assigned.
- bilirubin-monoglucuronoside [endoplasmic reticulum] => bilirubin-monoglucuronoside [cytosol]. Glucuronidated Compound Transport (reversible), no gene assigned.
- glycochenodeoxycholate [extracellular] => glycochenodeoxycholate [cytosol]. Bile Acid Intracellular Transport (EC 1.14.19.1), no gene assigned.
- glycochenodeoxycholate [cytosol] => glycochenodeoxycholate [extracellular]. Bile Acid Intracellular Transport (reversible) (EC 1.14.19.1), no gene assigned.
- farnesyl-PP [peroxisome] => farnesyl-PP [endoplasmic reticulum]. Lipid, Flip-Flop Intracellular Transport (EC 6.3.2.17), no gene assigned.
- farnesyl-PP [endoplasmic reticulum] => farnesyl-PP [peroxisome]. Lipid, Flip-Flop Intracellular Transport (reversible) (EC 6.3.2.17), no gene assigned.
- glycocholate [extracellular] => glycocholate [cytosol]. Bile Acid Intracellular Transport (EC 2.4.1.88), no gene assigned.
- ATP [cytosol] + glycocholate [cytosol] + H2O [cytosol] => ADP [cytosol] + glycocholate [extracellular] + H+ [cytosol] + Pi [cytosol]. ABC Bile Acid Transporter, encoded by ABCC3.
- glycocholate [cytosol] => glycocholate [extracellular]. Bile Acid Intracellular Transport (reversible) (EC 2.4.1.88), no gene assigned.
- 2(S)-pristanal [peroxisome] => 2(S)-pristanal [cytosol]. Transport of Pristanal, Peroxisomal, no gene assigned.
- 2(S)-pristanal [cytosol] => 2(S)-pristanal [peroxisome]. Transport of Pristanal, Peroxisomal (reversible), no gene assigned.
- Protein-Linked Serine Or Threonine Residue (O-Glycosylation Site) [Golgi apparatus] => Protein-Linked Serine Or Threonine Residue (O-Glycosylation Site) [lysosome]. Ser/Thr Transport (from Golgi to Lysosome), no gene assigned.
- Protein-Linked Serine Or Threonine Residue (O-Glycosylation Site) [lysosome] => Protein-Linked Serine Or Threonine Residue (O-Glycosylation Site) [Golgi apparatus]. Ser/Thr Transport (from Golgi to Lysosome) (reversible), no gene assigned.
- taurochenodeoxycholate [extracellular] => taurochenodeoxycholate [cytosol]. Bile Acid Intracellular Transport (EC 4.2.1.17), no gene assigned.
- taurochenodeoxycholate [cytosol] => taurochenodeoxycholate [extracellular]. Bile Acid Intracellular Transport (reversible) (EC 4.2.1.17), no gene assigned.
- cholest-5-ene-3beta,7alpha,24(S)-triol [cytosol] => cholest-5-ene-3beta,7alpha,24(S)-triol [extracellular]. 24 Trihydroxy Cholesterol Transport (EC 6.2.1.7), no gene assigned.
- cholest-5-ene-3beta,7alpha,24(S)-triol [extracellular] => cholest-5-ene-3beta,7alpha,24(S)-triol [cytosol]. 24 Trihydroxy Cholesterol Transport (reversible) (EC 6.2.1.7), no gene assigned.
- ATP [cytosol] + decanoic acid [cytosol] + H2O [cytosol] => ADP [cytosol] + decanoic acid [extracellular] + H+ [cytosol] + Pi [cytosol]. ATP-Binding Cassette (ABC) Tcdb:3.A.1.211.1 (EC 1.3.1.27), encoded by ABCA1.
- decanoic acid => pmet_HMR_0179 in the extracellular. (arm), encoded by SLC27A1 or FABP5 or SLC27A4 or FABP6.
- 4.6296e-05 prot_Q6PCB7 [extracellular] + pmet_HMR_0179 [extracellular] => decanoic acid [cytosol]. (No1), encoded by SLC27A1.
- decanoic acid => pmet_HMR_0179_REV in the cytosol. (reversible) (arm), encoded by SLC27A1 or FABP5 or SLC27A4 or FABP6.
- 4.6296e-05 prot_Q6PCB7 [extracellular] + pmet_HMR_0179_REV [cytosol] => decanoic acid [extracellular]. (reversible) (No1), encoded by SLC27A1.
- 4.6296e-05 prot_Q01469 [extracellular] + pmet_HMR_0179_REV [cytosol] => decanoic acid [extracellular]. (reversible) (No2), encoded by FABP5.
- 4.6296e-05 prot_Q6P1M0 [extracellular] + pmet_HMR_0179_REV [cytosol] => decanoic acid [extracellular]. (reversible) (No3), encoded by SLC27A4.
- 4.6296e-05 prot_P51161 [extracellular] + pmet_HMR_0179_REV [cytosol] => decanoic acid [extracellular]. (reversible) (No4), encoded by FABP6.
- 4.6296e-05 prot_Q01469 [extracellular] + pmet_HMR_0179 [extracellular] => decanoic acid [cytosol]. (No2), encoded by FABP5.
- 4.6296e-05 prot_Q6P1M0 [extracellular] + pmet_HMR_0179 [extracellular] => decanoic acid [cytosol]. (No3), encoded by SLC27A4.
- 4.6296e-05 prot_P51161 [extracellular] + pmet_HMR_0179 [extracellular] => decanoic acid [cytosol]. (No4), encoded by FABP6.
- ATP [cytosol] + H2O [cytosol] + S-glutathionyl-ethacrynic acid [cytosol] => ADP [cytosol] + H+ [cytosol] + Pi [cytosol] + S-glutathionyl-ethacrynic acid [extracellular]. ATP-Binding Cassette (ABC) Tcdb:3.A.1.208.15 (EC 2.3.1.86), encoded by ABCC5.
- 3alpha,7alpha,12alpha-trihydroxy-5beta-cholestanate [cytosol] + ATP [cytosol] + H2O [cytosol] => 3alpha,7alpha,12alpha-trihydroxy-5beta-cholestanate [peroxisome] + ADP [cytosol] + H+ [cytosol] + Pi [cytosol]. ATP-Binding Cassette (ABC) Tcdb:3.A.1.203.1, encoded by ABCD3.
- 3alpha,7alpha-dihydroxy-5beta-cholestanate [cytosol] + ATP [cytosol] + H2O [cytosol] => 3alpha,7alpha-dihydroxy-5beta-cholestanate [peroxisome] + ADP [cytosol] + H+ [cytosol] + Pi [cytosol]. ATP-Binding Cassette (ABC) Tcdb:3.A.1.203.1, encoded by ABCD3.
- 4,8-dimethylnonanoylcarnitine [peroxisome] => 4,8-dimethylnonanoylcarnitine [cytosol]. Transport of Dimethylnonanoylcarnitine from Peroxisomes to Cytosol, encoded by SLC25A20.
- 4,8-dimethylnonanoylcarnitine [cytosol] => 4,8-dimethylnonanoylcarnitine [peroxisome]. Transport of Dimethylnonanoylcarnitine from Peroxisomes to Cytosol (reversible), encoded by SLC25A20.
- ATP [cytosol] + H2O [cytosol] + phytanoyl-CoA [cytosol] => ADP [cytosol] + H+ [cytosol] + phytanoyl-CoA [peroxisome] + Pi [cytosol]. Transport of Phytanoylcoa from Cytosol to Peroxisomes., encoded by ABCD3.
- phytanoyl-CoA [peroxisome] + 1.4172e-07 prot_P22307 [extracellular] => phytanoyl-CoA [cytosol]. (reversible) (No1), encoded by SCP2.
- phytanoyl-CoA [cytosol] + 1.4172e-07 prot_P22307 [extracellular] => phytanoyl-CoA [peroxisome]. (No1), encoded by SCP2.
- carnosine [extracellular] => carnosine [cytosol]. Transport of Carnosine, no gene assigned.
- carnosine [cytosol] => carnosine [extracellular]. Transport of Carnosine (reversible), no gene assigned.
- ATP [cytosol] + H2O [cytosol] + PS-LD pool [cytosol] => ADP [cytosol] + H+ [cytosol] + Pi [cytosol] + PS-LD pool [extracellular]. Phosphatidylserine Transport by ABCa1, encoded by ABCA1.
- ATP [cytosol] + H2O [cytosol] + PS-LD pool [extracellular] + 2.1786e-06 prot_O60312 [extracellular] => ADP [cytosol] + H+ [cytosol] + Pi [cytosol] + PS-LD pool [cytosol]. Phosphatidylserine Flippase (No1), encoded by ATP10A.
- ATP [cytosol] + H2O [cytosol] + PS-LD pool [cytosol] + 2.1786e-06 prot_O60312 [extracellular] => ADP [cytosol] + H+ [cytosol] + Pi [cytosol] + PS-LD pool [mitochondria]. Phosphatidylserine Flippase (No1), encoded by ATP10A.
- hippurate [cytosol] => hippurate [extracellular]. Transport of Hippurate (Benzoylglycine), Extracellular, no gene assigned.
- hippurate [extracellular] => hippurate [cytosol]. Transport of Hippurate (Benzoylglycine), Extracellular (reversible), no gene assigned.
- Na+ [cytosol] + N-acetylmethionine [cytosol] => Na+ [extracellular] + N-acetylmethionine [extracellular]. Transport of N-Acetylmethionine, Extracellular (EC 3.1.4.2), encoded by SLC13A3.
- Na+ [extracellular] + N-acetylmethionine [extracellular] => Na+ [cytosol] + N-acetylmethionine [cytosol]. Transport of N-Acetylmethionine, Extracellular (reversible) (EC 3.1.4.2), encoded by SLC13A3.
- 13(S)-HPODE [cytosol] => 13(S)-HPODE [extracellular]. Transport of 13(S)-HPODE, Diffusion, no gene assigned.
- 13(S)-HPODE [extracellular] => 13(S)-HPODE [cytosol]. Transport of 13(S)-HPODE, Diffusion (reversible), no gene assigned.
- homogentisate [cytosol] => homogentisate [extracellular]. Transport of Homogentisate, no gene assigned.
- homogentisate [extracellular] => homogentisate [cytosol]. Transport of Homogentisate (reversible), no gene assigned.
- L-hydroxylysine [cytosol] => L-hydroxylysine [extracellular]. Transport of Erythro-5-Hydroxy-L-Lysinium, Diffusion, no gene assigned.
- L-hydroxylysine [extracellular] => L-hydroxylysine [cytosol]. Transport of Erythro-5-Hydroxy-L-Lysinium, Diffusion (reversible), no gene assigned.
- urocanate [cytosol] => urocanate [extracellular]. Transport of Urocanate, no gene assigned.
- urocanate [extracellular] => urocanate [cytosol]. Transport of Urocanate (reversible), no gene assigned.
- 26-hydroxycholesterol [mitochondria] => 26-hydroxycholesterol [cytosol]. Transport of 26-Hydroxycholesterol, Intracellular, no gene assigned.
- 26-hydroxycholesterol [cytosol] => 26-hydroxycholesterol [mitochondria]. Transport of 26-Hydroxycholesterol, Intracellular (reversible), no gene assigned.
- trehalose [extracellular] => trehalose [cytosol]. Transport of Trehalose, Reversible, no gene assigned.
- trehalose [cytosol] => trehalose [extracellular]. Transport of Trehalose, Reversible (reversible), no gene assigned.
- 1-Gamma-Linolenoyl-Cholesterol, Cholesterol-Ester (18:3, Delta 6, 9, 12) [extracellular] => 1-Gamma-Linolenoyl-Cholesterol, Cholesterol-Ester (18:3, Delta 6, 9, 12) [cytosol]. Transport of 1-Gamma-Linolenoyl-Cholesterol, Cholesterol-Ester (18:3, Delta 6, 9, 12), no gene assigned.
- 1-Gamma-Linolenoyl-Cholesterol, Cholesterol-Ester (18:3, Delta 6, 9, 12) [cytosol] => 1-Gamma-Linolenoyl-Cholesterol, Cholesterol-Ester (18:3, Delta 6, 9, 12) [lysosome]. Intracellular Transport of 1-Gamma-Linolenoyl-Cholesterol, Cholesterol-Ester (18:3, Delta 6, 9, 12), no gene assigned.
- 1-Gamma-Linolenoyl-Cholesterol, Cholesterol-Ester (18:3, Delta 6, 9, 12) [lysosome] => 1-Gamma-Linolenoyl-Cholesterol, Cholesterol-Ester (18:3, Delta 6, 9, 12) [cytosol]. Intracellular Transport of 1-Gamma-Linolenoyl-Cholesterol, Cholesterol-Ester (18:3, Delta 6, 9, 12) (reversible), no gene assigned.
- 1-Gamma-Linolenoyl-Cholesterol, Cholesterol-Ester (18:3, Delta 6, 9, 12) [cytosol] => 1-Gamma-Linolenoyl-Cholesterol, Cholesterol-Ester (18:3, Delta 6, 9, 12) [extracellular]. Transport of 1-Gamma-Linolenoyl-Cholesterol, Cholesterol-Ester (18:3, Delta 6, 9, 12) (reversible), no gene assigned.
- 1-Linoleoyl-Cholesterol, Cholesterol-Ester (18:2, Delta 9, 12) [extracellular] => 1-Linoleoyl-Cholesterol, Cholesterol-Ester (18:2, Delta 9, 12) [cytosol]. Transport of 1-Gamma-Linolenoyl-Cholesterol, Cholesterol-Ester (18:2, Delta 9, 12), no gene assigned.
- 1-Linoleoyl-Cholesterol, Cholesterol-Ester (18:2, Delta 9, 12) [cytosol] => 1-Linoleoyl-Cholesterol, Cholesterol-Ester (18:2, Delta 9, 12) [lysosome]. Intracellular Transport of 1-Linoleoyl-Cholesterol, Cholesterol-Ester (18:2, Delta 9, 12), no gene assigned.
- 1-Linoleoyl-Cholesterol, Cholesterol-Ester (18:2, Delta 9, 12) [lysosome] => 1-Linoleoyl-Cholesterol, Cholesterol-Ester (18:2, Delta 9, 12) [cytosol]. Intracellular Transport of 1-Linoleoyl-Cholesterol, Cholesterol-Ester (18:2, Delta 9, 12) (reversible), no gene assigned.
- 1-Linoleoyl-Cholesterol, Cholesterol-Ester (18:2, Delta 9, 12) [cytosol] => 1-Linoleoyl-Cholesterol, Cholesterol-Ester (18:2, Delta 9, 12) [extracellular]. Transport of 1-Gamma-Linolenoyl-Cholesterol, Cholesterol-Ester (18:2, Delta 9, 12) (reversible), no gene assigned.
- 1-Vaccenoyl-Cholesterol, Cholesterol-Ester (18:1, Delta 11) [extracellular] => 1-Vaccenoyl-Cholesterol, Cholesterol-Ester (18:1, Delta 11) [cytosol]. Transport of 1-Vaccenoyl-Cholesterol, Cholesterol-Ester (18:1, Delta 11), no gene assigned.
- 1-Vaccenoyl-Cholesterol, Cholesterol-Ester (18:1, Delta 11) [cytosol] => 1-Vaccenoyl-Cholesterol, Cholesterol-Ester (18:1, Delta 11) [lysosome]. Intracellular Transport of 1-Vaccenoyl-Cholesterol, Cholesterol-Ester (18:1, Delta 11), no gene assigned.
- 1-Vaccenoyl-Cholesterol, Cholesterol-Ester (18:1, Delta 11) [lysosome] => 1-Vaccenoyl-Cholesterol, Cholesterol-Ester (18:1, Delta 11) [cytosol]. Intracellular Transport of 1-Vaccenoyl-Cholesterol, Cholesterol-Ester (18:1, Delta 11) (reversible), no gene assigned.
- 1-Vaccenoyl-Cholesterol, Cholesterol-Ester (18:1, Delta 11) [cytosol] => 1-Vaccenoyl-Cholesterol, Cholesterol-Ester (18:1, Delta 11) [extracellular]. Transport of 1-Vaccenoyl-Cholesterol, Cholesterol-Ester (18:1, Delta 11) (reversible), no gene assigned.
- 1-Timnodnoyl-Cholesterol, Cholesterol-Ester (20:5, Delta 5,8,11,14,17) [extracellular] => 1-Timnodnoyl-Cholesterol, Cholesterol-Ester (20:5, Delta 5,8,11,14,17) [cytosol]. Transport of 1-Timnodnoyl-Cholesterol, Cholesterol-Ester (20:5, Delta 5, 8, 11, 14, 17), no gene assigned.
- 1-Timnodnoyl-Cholesterol, Cholesterol-Ester (20:5, Delta 5,8,11,14,17) [cytosol] => 1-Timnodnoyl-Cholesterol, Cholesterol-Ester (20:5, Delta 5,8,11,14,17) [lysosome]. Intracellular Transport of 1-Timnodnoyl-Cholesterol, Cholesterol-Ester (20:5, Delta 5, 8, 11, 14, 17), no gene assigned.
- 1-Timnodnoyl-Cholesterol, Cholesterol-Ester (20:5, Delta 5,8,11,14,17) [lysosome] => 1-Timnodnoyl-Cholesterol, Cholesterol-Ester (20:5, Delta 5,8,11,14,17) [cytosol]. Intracellular Transport of 1-Timnodnoyl-Cholesterol, Cholesterol-Ester (20:5, Delta 5, 8, 11, 14, 17) (reversible), no gene assigned.
- 1-Timnodnoyl-Cholesterol, Cholesterol-Ester (20:5, Delta 5,8,11,14,17) [cytosol] => 1-Timnodnoyl-Cholesterol, Cholesterol-Ester (20:5, Delta 5,8,11,14,17) [extracellular]. Transport of 1-Timnodnoyl-Cholesterol, Cholesterol-Ester (20:5, Delta 5, 8, 11, 14, 17) (reversible), no gene assigned.
- Cholesteryl Arachidonate, Cholesterol-Ester (20:4, Delta 5,8,11,14) [extracellular] => Cholesteryl Arachidonate, Cholesterol-Ester (20:4, Delta 5,8,11,14) [cytosol]. Transport of Cholesteryl Arachidonate, Cholesterol-Ester (20:4, Delta 5, 8, 11, 14), no gene assigned.
- Cholesteryl Arachidonate, Cholesterol-Ester (20:4, Delta 5,8,11,14) [cytosol] => Cholesteryl Arachidonate, Cholesterol-Ester (20:4, Delta 5,8,11,14) [lysosome]. Intracellular Transport of Cholesteryl Arachidonate, Cholesterol-Ester (20:4, Delta 5, 8, 11, 14), no gene assigned.
- Cholesteryl Arachidonate, Cholesterol-Ester (20:4, Delta 5,8,11,14) [lysosome] => Cholesteryl Arachidonate, Cholesterol-Ester (20:4, Delta 5,8,11,14) [cytosol]. Intracellular Transport of Cholesteryl Arachidonate, Cholesterol-Ester (20:4, Delta 5, 8, 11, 14) (reversible), no gene assigned.
- Cholesteryl Arachidonate, Cholesterol-Ester (20:4, Delta 5,8,11,14) [cytosol] => Cholesteryl Arachidonate, Cholesterol-Ester (20:4, Delta 5,8,11,14) [extracellular]. Transport of Cholesteryl Arachidonate, Cholesterol-Ester (20:4, Delta 5, 8, 11, 14) (reversible), no gene assigned.
- Cholesteryl Docosahexanoate, Cholesterol-Ester (22:6, Delta 4,7,10,13,16,19) [extracellular] => Cholesteryl Docosahexanoate, Cholesterol-Ester (22:6, Delta 4,7,10,13,16,19) [cytosol]. Transport of Cholesteryl Docosahexanoate, Cholesterol-Ester (22:6, Delta 4, 7, 10, 13, 16, 19), no gene assigned.
- Cholesteryl Docosahexanoate, Cholesterol-Ester (22:6, Delta 4,7,10,13,16,19) [cytosol] => Cholesteryl Docosahexanoate, Cholesterol-Ester (22:6, Delta 4,7,10,13,16,19) [lysosome]. Intracellular Transport of Cholesteryl Docosahexanoate, Cholesterol-Ester (22:6, Delta 4, 7, 10, 13, 16, 19), no gene assigned.
- Cholesteryl Docosahexanoate, Cholesterol-Ester (22:6, Delta 4,7,10,13,16,19) [lysosome] => Cholesteryl Docosahexanoate, Cholesterol-Ester (22:6, Delta 4,7,10,13,16,19) [cytosol]. Intracellular Transport of Cholesteryl Docosahexanoate, Cholesterol-Ester (22:6, Delta 4, 7, 10, 13, 16, 19) (reversible), no gene assigned.
- Cholesteryl Docosahexanoate, Cholesterol-Ester (22:6, Delta 4,7,10,13,16,19) [cytosol] => Cholesteryl Docosahexanoate, Cholesterol-Ester (22:6, Delta 4,7,10,13,16,19) [extracellular]. Transport of Cholesteryl Docosahexanoate, Cholesterol-Ester (22:6, Delta 4, 7, 10, 13, 16, 19) (reversible), no gene assigned.
- 3alpha,7alpha-dihydroxy-5beta-cholestanate [cytosol] + ATP [cytosol] + H2O [cytosol] => ADP [cytosol] + H+ [cytosol] + Pi [cytosol] + 3alpha,7alpha-dihydroxy-5beta-cholestanate [extracellular]. Transport of 3Alpha, 7Alpha-Dihydroxy-5Beta-Cholestanate, Active Transport, encoded by ABCC3.
- 3alpha,7alpha,12alpha-trihydroxy-5beta-cholestanate [cytosol] + ATP [cytosol] + H2O [cytosol] => ADP [cytosol] + H+ [cytosol] + Pi [cytosol] + 3alpha,7alpha,12alpha-trihydroxy-5beta-cholestanate [extracellular]. Transport of 3Alpha, 7Alpha, 12Alpha-Trihydroxy-5Beta-Cholestanoate, Active Transport, encoded by ABCC3.
- Na+ [extracellular] + 3alpha,7alpha,12alpha-trihydroxy-5beta-cholestanate [extracellular] => 3alpha,7alpha,12alpha-trihydroxy-5beta-cholestanate [cytosol] + Na+ [cytosol]. Transport of 3Alpha, 7Alpha, 12Alpha-Trihydroxy-5Beta-Cholestanoate, Sodium Symport (reversible), encoded by SLC10A1.
- 3alpha,7alpha,12alpha-trihydroxy-5beta-cholestanate [cytosol] + Na+ [cytosol] => Na+ [extracellular] + 3alpha,7alpha,12alpha-trihydroxy-5beta-cholestanate [extracellular]. Transport of 3Alpha, 7Alpha, 12Alpha-Trihydroxy-5Beta-Cholestanoate, Sodium Symport, encoded by SLC10A1.
- H+ [extracellular] + phenylpyruvate [extracellular] => H+ [cytosol] + phenylpyruvate [cytosol]. Transport of Phenylpyruvate via Proton Symport, encoded by SLC16A7 or SLC16A3 or SLC16A1.
- H+ [cytosol] + phenylpyruvate [cytosol] => H+ [extracellular] + phenylpyruvate [extracellular]. Transport of Phenylpyruvate via Proton Symport (reversible), encoded by SLC16A7 or SLC16A3 or SLC16A1.
- H+ [cytosol] + phenylpyruvate [cytosol] => H+ [mitochondria] + phenylpyruvate [mitochondria]. Transport of Phenylpyruvate via Proton Symport, Mitochondrial (reversible), encoded by MPC1 and MPC2.
- H+ [mitochondria] + phenylpyruvate [mitochondria] => H+ [cytosol] + phenylpyruvate [cytosol]. Transport of Phenylpyruvate via Proton Symport, Mitochondrial, encoded by MPC1 and MPC2.
- 2-Linoleoylglycerophosphocholine [extracellular] => 2-Linoleoylglycerophosphocholine [cytosol]. Transport of 2-Linoleoylglycerophosphocholine, Vescicular, no gene assigned.
- ATP + H2O + 2-Linoleoylglycerophosphocholine => pmet_PCHOL2LINL_HSABCt in the cytosol. Transport of 2-Linoleoylglycerophosphocholine (arm), encoded by ATP8B1 or ABCA1 or ATP10A.
- 2.1786e-06 prot_O43520 [extracellular] + pmet_PCHOL2LINL_HSABCt [cytosol] => ADP [cytosol] + H+ [cytosol] + Pi [cytosol] + 2-Linoleoylglycerophosphocholine [extracellular]. Transport of 2-Linoleoylglycerophosphocholine (No1), encoded by ATP8B1.
- 2.1786e-06 prot_O95477 [extracellular] + pmet_PCHOL2LINL_HSABCt [cytosol] => ADP [cytosol] + H+ [cytosol] + Pi [cytosol] + 2-Linoleoylglycerophosphocholine [extracellular]. Transport of 2-Linoleoylglycerophosphocholine (No2), encoded by ABCA1.
- 2.1786e-06 prot_O60312 [extracellular] + pmet_PCHOL2LINL_HSABCt [cytosol] => ADP [cytosol] + H+ [cytosol] + Pi [cytosol] + 2-Linoleoylglycerophosphocholine [extracellular]. Transport of 2-Linoleoylglycerophosphocholine (No3), encoded by ATP10A.
- 2-Oleoylglycerophosphocholine [extracellular] => 2-Oleoylglycerophosphocholine [cytosol]. Transport of 2-Oleoylglycerophosphocholine, Vescicular, no gene assigned.
- ATP + H2O + 2-Oleoylglycerophosphocholine => pmet_PCHOL2OLE_HSABCt in the cytosol. Transport of 2-Oleoylglycerophosphocholine (arm), encoded by ATP8B1 or ABCA1 or ATP10A.
- 2.1786e-06 prot_O43520 [extracellular] + pmet_PCHOL2OLE_HSABCt [cytosol] => ADP [cytosol] + H+ [cytosol] + Pi [cytosol] + 2-Oleoylglycerophosphocholine [extracellular]. Transport of 2-Oleoylglycerophosphocholine (No1), encoded by ATP8B1.
- 2.1786e-06 prot_O95477 [extracellular] + pmet_PCHOL2OLE_HSABCt [cytosol] => ADP [cytosol] + H+ [cytosol] + Pi [cytosol] + 2-Oleoylglycerophosphocholine [extracellular]. Transport of 2-Oleoylglycerophosphocholine (No2), encoded by ABCA1.
- 2.1786e-06 prot_O60312 [extracellular] + pmet_PCHOL2OLE_HSABCt [cytosol] => ADP [cytosol] + H+ [cytosol] + Pi [cytosol] + 2-Oleoylglycerophosphocholine [extracellular]. Transport of 2-Oleoylglycerophosphocholine (No3), encoded by ATP10A.
- 2-Stearoylglycerophosphocholine [extracellular] => 2-Stearoylglycerophosphocholine [cytosol]. Transport of 2-Stearoylglycerophosphocholine, Vescicular, no gene assigned.
- ATP + H2O + 2-Stearoylglycerophosphocholine => pmet_PCHOL2STE_HSABCt in the cytosol. Transport of 2-Stearoylglycerophosphocholine (arm), encoded by ATP8B1 or ABCA1 or ATP10A.
- 2.1786e-06 prot_O43520 [extracellular] + pmet_PCHOL2STE_HSABCt [cytosol] => ADP [cytosol] + H+ [cytosol] + Pi [cytosol] + 2-Stearoylglycerophosphocholine [extracellular]. Transport of 2-Stearoylglycerophosphocholine (No1), encoded by ATP8B1.
- 2.1786e-06 prot_O95477 [extracellular] + pmet_PCHOL2STE_HSABCt [cytosol] => ADP [cytosol] + H+ [cytosol] + Pi [cytosol] + 2-Stearoylglycerophosphocholine [extracellular]. Transport of 2-Stearoylglycerophosphocholine (No2), encoded by ABCA1.
- 2.1786e-06 prot_O60312 [extracellular] + pmet_PCHOL2STE_HSABCt [cytosol] => ADP [cytosol] + H+ [cytosol] + Pi [cytosol] + 2-Stearoylglycerophosphocholine [extracellular]. Transport of 2-Stearoylglycerophosphocholine (No3), encoded by ATP10A.
- 1-Arachidonoyl-Glycero-3-Phosphocholine [extracellular] => 1-Arachidonoyl-Glycero-3-Phosphocholine [cytosol]. Transport of 1-Arachidonoyl-Glycero-3-Phosphocholine, Vescicular, no gene assigned.
- ATP + H2O + 1-Arachidonoyl-Glycero-3-Phosphocholine => pmet_PCHOLAR_HSABCt in the cytosol. Transport of 1-Arachidonoyl-Glycero-3-Phosphocholine (arm), encoded by ATP8B1 or ABCA1 or ATP10A.
- 2.1786e-06 prot_O43520 [extracellular] + pmet_PCHOLAR_HSABCt [cytosol] => ADP [cytosol] + H+ [cytosol] + Pi [cytosol] + 1-Arachidonoyl-Glycero-3-Phosphocholine [extracellular]. Transport of 1-Arachidonoyl-Glycero-3-Phosphocholine (No1), encoded by ATP8B1.
- 2.1786e-06 prot_O95477 [extracellular] + pmet_PCHOLAR_HSABCt [cytosol] => ADP [cytosol] + H+ [cytosol] + Pi [cytosol] + 1-Arachidonoyl-Glycero-3-Phosphocholine [extracellular]. Transport of 1-Arachidonoyl-Glycero-3-Phosphocholine (No2), encoded by ABCA1.
- 2.1786e-06 prot_O60312 [extracellular] + pmet_PCHOLAR_HSABCt [cytosol] => ADP [cytosol] + H+ [cytosol] + Pi [cytosol] + 1-Arachidonoyl-Glycero-3-Phosphocholine [extracellular]. Transport of 1-Arachidonoyl-Glycero-3-Phosphocholine (No3), encoded by ATP10A.
- 1-Docosahexaenoylglycerophosphocholine [extracellular] => 1-Docosahexaenoylglycerophosphocholine [cytosol]. Transport of 1-Docosahexaenoylglycerophosphocholine, Vescicular, no gene assigned.
- ATP + H2O + 1-Docosahexaenoylglycerophosphocholine => pmet_PCHOLDOC_HSABCt in the cytosol. Transport of 1-Docosahexaenoylglycerophosphocholine (arm), encoded by ATP8B1 or ABCA1 or ATP10A.
- 2.1786e-06 prot_O43520 [extracellular] + pmet_PCHOLDOC_HSABCt [cytosol] => ADP [cytosol] + H+ [cytosol] + Pi [cytosol] + 1-Docosahexaenoylglycerophosphocholine [extracellular]. Transport of 1-Docosahexaenoylglycerophosphocholine (No1), encoded by ATP8B1.
- 2.1786e-06 prot_O95477 [extracellular] + pmet_PCHOLDOC_HSABCt [cytosol] => ADP [cytosol] + H+ [cytosol] + Pi [cytosol] + 1-Docosahexaenoylglycerophosphocholine [extracellular]. Transport of 1-Docosahexaenoylglycerophosphocholine (No2), encoded by ABCA1.
- 2.1786e-06 prot_O60312 [extracellular] + pmet_PCHOLDOC_HSABCt [cytosol] => ADP [cytosol] + H+ [cytosol] + Pi [cytosol] + 1-Docosahexaenoylglycerophosphocholine [extracellular]. Transport of 1-Docosahexaenoylglycerophosphocholine (No3), encoded by ATP10A.
- 1-Eicosadienoylglycerophosphocholine (Delta 11,14) [extracellular] => 1-Eicosadienoylglycerophosphocholine (Delta 11,14) [cytosol]. Transport of 1-Eicosadienoylglycerophosphocholine (Delta 11, 14), Vescicular, no gene assigned.
- ATP + H2O + 1-Eicosadienoylglycerophosphocholine (Delta 11,14) => pmet_PCHOLEIC_HSABCt in the cytosol. Transport of 1-Eicosadienoylglycerophosphocholine (Delta 11, 14) (arm), encoded by ATP8B1 or ABCA1 or ATP10A.
- 2.1786e-06 prot_O43520 [extracellular] + pmet_PCHOLEIC_HSABCt [cytosol] => ADP [cytosol] + H+ [cytosol] + Pi [cytosol] + 1-Eicosadienoylglycerophosphocholine (Delta 11,14) [extracellular]. Transport of 1-Eicosadienoylglycerophosphocholine (Delta 11, 14) (No1), encoded by ATP8B1.
- 2.1786e-06 prot_O95477 [extracellular] + pmet_PCHOLEIC_HSABCt [cytosol] => ADP [cytosol] + H+ [cytosol] + Pi [cytosol] + 1-Eicosadienoylglycerophosphocholine (Delta 11,14) [extracellular]. Transport of 1-Eicosadienoylglycerophosphocholine (Delta 11, 14) (No2), encoded by ABCA1.
- 2.1786e-06 prot_O60312 [extracellular] + pmet_PCHOLEIC_HSABCt [cytosol] => ADP [cytosol] + H+ [cytosol] + Pi [cytosol] + 1-Eicosadienoylglycerophosphocholine (Delta 11,14) [extracellular]. Transport of 1-Eicosadienoylglycerophosphocholine (Delta 11, 14) (No3), encoded by ATP10A.
- 1-Eicosatrienoylglycerophosphocholine (Delta 11, 14, 17) [extracellular] => 1-Eicosatrienoylglycerophosphocholine (Delta 11, 14, 17) [cytosol]. Transport of 1-Eicosatrienoylglycerophosphocholine (Delta 11, 14, 17), Vescicular, no gene assigned.
- ATP + H2O + 1-Eicosatrienoylglycerophosphocholine (Delta 11, 14, 17) => pmet_PCHOLET_HSABCt in the cytosol. Transport of 1-Eicosatrienoylglycerophosphocholine (Delta 11, 14, 17) (arm), encoded by ATP8B1 or ABCA1 or ATP10A.
- 2.1786e-06 prot_O43520 [extracellular] + pmet_PCHOLET_HSABCt [cytosol] => ADP [cytosol] + H+ [cytosol] + Pi [cytosol] + 1-Eicosatrienoylglycerophosphocholine (Delta 11, 14, 17) [extracellular]. Transport of 1-Eicosatrienoylglycerophosphocholine (Delta 11, 14, 17) (No1), encoded by ATP8B1.
- 2.1786e-06 prot_O95477 [extracellular] + pmet_PCHOLET_HSABCt [cytosol] => ADP [cytosol] + H+ [cytosol] + Pi [cytosol] + 1-Eicosatrienoylglycerophosphocholine (Delta 11, 14, 17) [extracellular]. Transport of 1-Eicosatrienoylglycerophosphocholine (Delta 11, 14, 17) (No2), encoded by ABCA1.
- 2.1786e-06 prot_O60312 [extracellular] + pmet_PCHOLET_HSABCt [cytosol] => ADP [cytosol] + H+ [cytosol] + Pi [cytosol] + 1-Eicosatrienoylglycerophosphocholine (Delta 11, 14, 17) [extracellular]. Transport of 1-Eicosatrienoylglycerophosphocholine (Delta 11, 14, 17) (No3), encoded by ATP10A.
- 1-Heptadecanoylglycerophosphocholine [extracellular] => 1-Heptadecanoylglycerophosphocholine [cytosol]. Transport of 1-Heptadecanoylglycerophosphocholine, Vescicular, no gene assigned.
- ATP + H2O + 1-Heptadecanoylglycerophosphocholine => pmet_PCHOLHEP_HSABCt in the cytosol. Transport of 1-Heptadecanoylglycerophosphocholine (arm), encoded by ATP8B1 or ABCA1 or ATP10A.
- 2.1786e-06 prot_O43520 [extracellular] + pmet_PCHOLHEP_HSABCt [cytosol] => ADP [cytosol] + H+ [cytosol] + Pi [cytosol] + 1-Heptadecanoylglycerophosphocholine [extracellular]. Transport of 1-Heptadecanoylglycerophosphocholine (No1), encoded by ATP8B1.
- 2.1786e-06 prot_O95477 [extracellular] + pmet_PCHOLHEP_HSABCt [cytosol] => ADP [cytosol] + H+ [cytosol] + Pi [cytosol] + 1-Heptadecanoylglycerophosphocholine [extracellular]. Transport of 1-Heptadecanoylglycerophosphocholine (No2), encoded by ABCA1.
- 2.1786e-06 prot_O60312 [extracellular] + pmet_PCHOLHEP_HSABCt [cytosol] => ADP [cytosol] + H+ [cytosol] + Pi [cytosol] + 1-Heptadecanoylglycerophosphocholine [extracellular]. Transport of 1-Heptadecanoylglycerophosphocholine (No3), encoded by ATP10A.
- 1-Linoleoylglycerophosphocholine (Delta 9,12) [extracellular] => 1-Linoleoylglycerophosphocholine (Delta 9,12) [cytosol]. Transport of 1-Linoleoylglycerophosphocholine (Delta 9, 12), Vescicular (EC 3.6.3.44, 3.6.3.1), no gene assigned.
- ATP + H2O + 1-Linoleoylglycerophosphocholine (Delta 9,12) => pmet_PCHOLLINL_HSABCt in the cytosol. Transport of 1-Linoleoylglycerophosphocholine (Delta 9, 12) (arm), encoded by ATP8B1 or ABCA1 or ATP10A.
- 2.1786e-06 prot_O43520 [extracellular] + pmet_PCHOLLINL_HSABCt [cytosol] => ADP [cytosol] + H+ [cytosol] + Pi [cytosol] + 1-Linoleoylglycerophosphocholine (Delta 9,12) [extracellular]. Transport of 1-Linoleoylglycerophosphocholine (Delta 9, 12) (No1), encoded by ATP8B1.
- 2.1786e-06 prot_O95477 [extracellular] + pmet_PCHOLLINL_HSABCt [cytosol] => ADP [cytosol] + H+ [cytosol] + Pi [cytosol] + 1-Linoleoylglycerophosphocholine (Delta 9,12) [extracellular]. Transport of 1-Linoleoylglycerophosphocholine (Delta 9, 12) (No2), encoded by ABCA1.
- 2.1786e-06 prot_O60312 [extracellular] + pmet_PCHOLLINL_HSABCt [cytosol] => ADP [cytosol] + H+ [cytosol] + Pi [cytosol] + 1-Linoleoylglycerophosphocholine (Delta 9,12) [extracellular]. Transport of 1-Linoleoylglycerophosphocholine (Delta 9, 12) (No3), encoded by ATP10A.
- 1-Myristoylglycerophosphocholine [extracellular] => 1-Myristoylglycerophosphocholine [cytosol]. Transport of 1-Myristoylglycerophosphocholine, Vescicular, no gene assigned.
- ATP + H2O + 1-Myristoylglycerophosphocholine => pmet_PCHOLMYR_HsABCt in the cytosol. Transport of 1-Myristoylglycerophosphocholine (arm), encoded by ATP8B1 or ABCA1 or ATP10A.
- 2.1786e-06 prot_O43520 [extracellular] + pmet_PCHOLMYR_HsABCt [cytosol] => ADP [cytosol] + H+ [cytosol] + Pi [cytosol] + 1-Myristoylglycerophosphocholine [extracellular]. Transport of 1-Myristoylglycerophosphocholine (No1), encoded by ATP8B1.
- 2.1786e-06 prot_O95477 [extracellular] + pmet_PCHOLMYR_HsABCt [cytosol] => ADP [cytosol] + H+ [cytosol] + Pi [cytosol] + 1-Myristoylglycerophosphocholine [extracellular]. Transport of 1-Myristoylglycerophosphocholine (No2), encoded by ABCA1.
- 2.1786e-06 prot_O60312 [extracellular] + pmet_PCHOLMYR_HsABCt [cytosol] => ADP [cytosol] + H+ [cytosol] + Pi [cytosol] + 1-Myristoylglycerophosphocholine [extracellular]. Transport of 1-Myristoylglycerophosphocholine (No3), encoded by ATP10A.
- 1-Pentadecanoylglycerophosphocholine, Sn1-Lpc (15:0) [extracellular] => 1-Pentadecanoylglycerophosphocholine, Sn1-Lpc (15:0) [cytosol]. Transport of 1-Pentadecanoylglycerophosphocholine, Sn1-Lpc (15:0), Vescicular, no gene assigned.
- ATP + H2O + 1-Pentadecanoylglycerophosphocholine, Sn1-Lpc (15:0) => pmet_PCHOLN15_HSABCt in the cytosol. Transport of 1-Pentadecanoylglycerophosphocholine, Sn1-Lpc (15:0) (arm), encoded by ATP8B1 or ABCA1 or ATP10A.
- 2.1786e-06 prot_O43520 [extracellular] + pmet_PCHOLN15_HSABCt [cytosol] => ADP [cytosol] + H+ [cytosol] + Pi [cytosol] + 1-Pentadecanoylglycerophosphocholine, Sn1-Lpc (15:0) [extracellular]. Transport of 1-Pentadecanoylglycerophosphocholine, Sn1-Lpc (15:0) (No1), encoded by ATP8B1.
- 2.1786e-06 prot_O95477 [extracellular] + pmet_PCHOLN15_HSABCt [cytosol] => ADP [cytosol] + H+ [cytosol] + Pi [cytosol] + 1-Pentadecanoylglycerophosphocholine, Sn1-Lpc (15:0) [extracellular]. Transport of 1-Pentadecanoylglycerophosphocholine, Sn1-Lpc (15:0) (No2), encoded by ABCA1.
- 2.1786e-06 prot_O60312 [extracellular] + pmet_PCHOLN15_HSABCt [cytosol] => ADP [cytosol] + H+ [cytosol] + Pi [cytosol] + 1-Pentadecanoylglycerophosphocholine, Sn1-Lpc (15:0) [extracellular]. Transport of 1-Pentadecanoylglycerophosphocholine, Sn1-Lpc (15:0) (No3), encoded by ATP10A.
- 1-Octadeca-Trienoylglycerophosphocholine, Sn1-Lpc (18:3, Delta 9, 12, 15) [extracellular] => 1-Octadeca-Trienoylglycerophosphocholine, Sn1-Lpc (18:3, Delta 9, 12, 15) [cytosol]. Transport of 1-Octadeca-Trienoylglycerophosphocholine, Sn1-Lpc (18:3, Delta 9, 12, 15), Vescicular, no gene assigned.
- ATP + H2O + 1-Octadeca-Trienoylglycerophosphocholine, Sn1-Lpc (18:3, Delta 9, 12, 15) => pmet_PCHOLN183_HSABCt in the cytosol. Transport of 1-Octadeca-Trienoylglycerophosphocholine, Sn1-Lpc (18:3, Delta 9, 12, 15) (arm), encoded by ATP8B1 or ABCA1 or ATP10A.
- 2.1786e-06 prot_O43520 [extracellular] + pmet_PCHOLN183_HSABCt [cytosol] => ADP [cytosol] + H+ [cytosol] + Pi [cytosol] + 1-Octadeca-Trienoylglycerophosphocholine, Sn1-Lpc (18:3, Delta 9, 12, 15) [extracellular]. Transport of 1-Octadeca-Trienoylglycerophosphocholine, Sn1-Lpc (18:3, Delta 9, 12, 15) (No1), encoded by ATP8B1.
- 2.1786e-06 prot_O95477 [extracellular] + pmet_PCHOLN183_HSABCt [cytosol] => ADP [cytosol] + H+ [cytosol] + Pi [cytosol] + 1-Octadeca-Trienoylglycerophosphocholine, Sn1-Lpc (18:3, Delta 9, 12, 15) [extracellular]. Transport of 1-Octadeca-Trienoylglycerophosphocholine, Sn1-Lpc (18:3, Delta 9, 12, 15) (No2), encoded by ABCA1.
- 2.1786e-06 prot_O60312 [extracellular] + pmet_PCHOLN183_HSABCt [cytosol] => ADP [cytosol] + H+ [cytosol] + Pi [cytosol] + 1-Octadeca-Trienoylglycerophosphocholine, Sn1-Lpc (18:3, Delta 9, 12, 15) [extracellular]. Transport of 1-Octadeca-Trienoylglycerophosphocholine, Sn1-Lpc (18:3, Delta 9, 12, 15) (No3), encoded by ATP10A.
- 1-Octadeca-Trienoylglycerophosphocholine, Sn1-Lpc (18:3, Delta 6, 9, 12) [extracellular] => 1-Octadeca-Trienoylglycerophosphocholine, Sn1-Lpc (18:3, Delta 6, 9, 12) [cytosol]. Transport of 1-Octadeca-Trienoylglycerophosphocholine, Sn1-Lpc (18:3, Delta 6, 9, 12), Vescicular, no gene assigned.